AGORA2 Helicobacter pylori Hp A 5, a genome-scale metabolic model of Helicobacter pylori Hp A 5: subsystems with one or two reactions
Reactions are grouped by the subsystem they have in other AGORA2 strains.

Ascorbate and aldarate metabolism
- 2-Dehydro-3-deoxy-L-pentonate -> 2,5-Dioxopentanoate + H2O in the cytoplasm. 2-Dehydro-3-deoxy-L-arabinonate hydro-lyase (EC 4.2.1.43), encoded by AYS52_RS00600 or WP_000659894.1.
- L-gulono-1,4-lactone + H2O <-> L-gulonate + H+ in the cytoplasm. L-Gulono-1,4-lactone lactonohydrolase, encoded by WP_000173928.1.

Benzoate degradation
- 2-Hydroxymuconate <-> 4-Oxalocrotonate in the cytoplasm. 4-oxalocrotonate tautomerase (EC 5.3.2.6), encoded by AYS52_RS07355.

Butanoate metabolism
- 2-Oxoglutarate + H+ + NADH <-> 2-hydroxyglutarate + NAD+ in the cytoplasm. 2-hydroxyglutarate dehydrogenase (EC 1.1.99.2), encoded by WP_000285086.1.

Zeatin biosynthesis
- ATP + Dimethylallyl diphosphate + H+ <-> Isopentenyladenosine-5-triphosphate + Diphosphate in the cytoplasm. 2-Isopentenyl-diphosphate:ATP delta2-isopentenyltransferase, encoded by AYS52_RS05865 or WP_000636095.1.
- ADP + Dimethylallyl diphosphate + H+ <-> Isopnetenyladenosine-5-diphosphate + Diphosphate in the cytoplasm. 2-Isopentenyl-diphosphate:ADP delta2-isopentenyltransferase, encoded by AYS52_RS05865 or WP_000636095.1.

Carbon fixation pathways in prokaryotes
- 3-hydroxypropanoyl-CoA(4-) <-> H2O + acryloyl-CoA(4-) in the cytoplasm. 3-Hydroxypropionyl-CoA hydro-lyase, encoded by WP_001124014.1 or AYS52_RS02760.

Aminobenzoate degradation
- 4-hydroxybenzoate + H+ <-> CO2 + Phenol in the cytoplasm. 4 hydroxybenzoate carboxy lyase phenol forming, encoded by WP_000226164.1.
- Benzamide + H2O -> benzoate + Ammonium in the cytoplasm. Acylamide aminohydrolase (EC 3.5.1.4), encoded by AYS52_RS01845.

Plant polysaccharide degradation
- Apigenin 7-O-beta-D-glucoside + UDP-apiose <-> Apigenin 7-O-[beta-D-apiosyl-(1->2)-beta-D-glucoside] + H+ + UDP in the cytoplasm. UDP-apiose:apigenin 7-O-beta-D-glucoside 2-O-beta-D-apiofuranosyltransferase, encoded by AYS52_RS01780.

Nucleotide salvage pathway
- Adenine + 5-Phospho-alpha-D-ribose 1-diphosphate -> AMP + Diphosphate in the cytoplasm. Adenine Phosphoribosyltransferase (EC 2.4.2.7, 2.4.2.8), encoded by AYS52_RS03590 or WP_001006132.1.
- Guanine + 5-Phospho-alpha-D-ribose 1-diphosphate -> GMP + Diphosphate in the cytoplasm. Guanine Phosphoribosyltransferase (EC 2.4.2.22, 2.4.2.7, 2.4.2.8), encoded by AYS52_RS04380.

Atrazine degradation
- Biuret + H2O <-> Allophanate + Ammonium in the cytoplasm. biuret amidohydrolase, encoded by WP_001185811.1 or AYS52_RS04670.
- Biuret + H2O + H+ <-> CO2 + Ammonium + Urea in the cytoplasm. Biuret amidohydrolase, encoded by AYS52_RS04670 or WP_001185811.1.

Transport, extracellular
- Benzamide [extracellular] <-> Benzamide [periplasm]. Benzamide diffusion extracellular to periplasm, no gene assigned.

C5-branched dibasic acid metabolism
- (3S)-Citryl-CoA <-> Acetyl-CoA + H+ + Oxaloacetate in the cytoplasm. (3S)-citryl-CoA oxaloacetate-lyase (acetyl-CoA-forming), encoded by AYS52_RS01840 or WP_000208869.1.

Oxidative phosphorylation
- 2 Ferrocytochrome C + Hydrogen peroxide + 2 H+ -> 2 Ferricytochrome c + 2 H2O in the cytoplasm. Cytochrome c peroxidase (EC 1.11.1.5), encoded by WP_000881287.1.
- H2O + Diphosphate -> H+ + 2 phosphate in the cytoplasm. Inorganic Diphosphatase (EC 3.6.1.1), encoded by WP_001047009.1 or AYS52_RS03830.

Squalene and cholesterol synthesis
- (R)-5-Diphosphomevalonate + ATP -> ADP + CO2 + Isopentenyl diphosphate + phosphate in the cytoplasm. Diphosphomevalonate Decarboxylase, Cytosol, encoded by WP_001876995.1.
- Farnesyl diphosphate <-> alpha-Farnesene + Diphosphate in the cytoplasm. (2E,6E)-farnesyl-diphosphate diphosphate-lyase(alpha-farnesene-forming), encoded by AYS52_RS04045 or WP_001094008.1.

tRNA Charging
- L-Glutamyl-tRNA(Glu) + H+ + NADPH -> L-Glutamate 1-semialdehyde + NADP+ + tRNA (Glu) in the cytoplasm. glutamyl-tRNA reductase (EC 1.2.1.70), encoded by AYS52_RS01570 or WP_000418333.1.
- ATP + L-glutamate + tRNA (Glu) -> AMP + L-Glutamyl-tRNA(Glu) + Diphosphate in the cytoplasm. Glutamyl-tRNA synthetase (EC 6.1.1.17), encoded by AYS52_RS02610.

Glyoxylate and dicarboxylate metabolism
- glycolate + O2 -> glyoxylate + Hydrogen peroxide in the cytoplasm. Glycolate oxidase (EC 1.1.3.15), encoded by AYS52_RS03265.
- O2 + (S)-2-Hydroxy acid <-> 2-Oxocarboxylate + Hydrogen peroxide in the cytoplasm. (S)-2-Hydroxy-acid:oxygen 2-oxidoreductase, encoded by AYS52_RS03265.

Geraniol degradation
- H2O + NAD+ + trans-Citral <-> Geranic acid + 2 H+ + NADH in the cytoplasm. geranial:NAD+ oxidoreductase, encoded by AYS52_RS05635 or WP_000860884.1.

Sphingolipid metabolism
- H2O + sphingomyelin betaine -> choline phosphate(1-) + N-acylsphingosine + H+ in the cytoplasm. Sphingomyelin Phosphodiesterase (EC 3.1.4.12), encoded by WP_001228596.1 or AYS52_RS00900.

Selenoamino acid metabolism
- H2O + selenomethionine <-> 2-Oxobutanoate + Methaneselenol + Ammonium in the cytoplasm. Cystathionine Gamma-Lyase (EC 4.4.1.1), encoded by 992033.3.200.peg.
- Selenohomocysteine + L-serine -> H2O + Selenocystathionine in the cytoplasm. Selanocystathionine Beta-Synthase (EC 4.2.1.22), encoded by AYS52_RS00915.

Histidine metabolism
- H2O + Indole-3-acetamide -> indole-3-acetate + Ammonium in the cytoplasm. iad[c] amidohydrolase (EC 3.5.1.4), encoded by AYS52_RS01845.
- 4-Imidazolone-5-propanoate + H2O -> N-Formimidoyl-L-glutamate + H+ in the cytoplasm. Imidazolonepropionase (EC 3.5.2.7), encoded by AYS52_RS06620 or WP_000604493.1.

Taurine and hypotaurine metabolism
- L-cysteate(1-) + H+ -> CO2 + Taurine in the cytoplasm. 3-Sulfoalanine Carboxy-Lyase (EC 4.1.1.15, 4.1.1.29), encoded by AYS52_RS03115 or WP_001158568.1.
- L-arginine + Taurine <-> Ornithine + Taurocyamine in the cytoplasm. L-arginine:taurine amidinotransferase, encoded by AYS52_RS06840 or WP_001155108.1.

Histone phosphorylation
- Protein serine <-> [Protein]-D-serine in the cytoplasm. [Protein]-L-serine epimerase, encoded by AYS52_RS03480 or WP_000690327.1.
- ATP + Protein histidine -> ADP + H+ + Protein N-pros-phosphohistidine in the cytoplasm. ATP:protein-L-histidine N(pi)-phosphotransferase, encoded by WP_000404809.1 or AYS52_RS07260.

Limonene and pinene degradation
- cis-2-Methyl-5-isopropylhexa-2,5-dienal + H2O + NAD+ <-> cis-2-Methyl-5-isopropylhexa-2,5-dienoic acid + 2 H+ + NADH in the cytoplasm. cis-2-Methyl-5-isopropylhexa-2,5-dienal dehydrogenase, encoded by WP_000860884.1 or AYS52_RS05635.
- H2O + NAD+ + trans-2-Methyl-5-isopropylhexa-2,5-dienal <-> 2 H+ + NADH + trans-2-Methyl-5-isopropylhexa-2,5-dienoic acid in the cytoplasm. trans-2-Methyl-5-isopropylhexa-2,5-dienal dehydrogenase, encoded by WP_000860884.1 or AYS52_RS05635.

Naphthalene degradation
- 2-Methylnaphthalene + Fumarate -> Naphthyl-2-methyl-succinic acid in the cytoplasm. Spore photoproduct lyase (EC 4.1.99.-), encoded by WP_000603441.1.

Cyanoamino acid metabolism
- (Z)-Phenylacetaldehyde oxime <-> Benzyl cyanide + H2O in the cytoplasm. (Z)-phenylacetaldehyde-oxime hydro-lyase, encoded by WP_000918015.1 or AYS52_RS07440.

Starch and sucrose metabolism
- 2 Sucrose <-> 1F-beta-D-Fructosylsucrose + D-glucose in the cytoplasm. Sucrose:sucrose 1F-beta-D-fructosyltransferase, encoded by WP_000559417.1.

Isoquinoline alkaloid biosynthesis
- S-Adenosyl-L-methionine + Phospholipid olefinic fatty acid <-> S-Adenosyl-L-homocysteine + H+ + Phospholipid methylene fatty acid in the cytoplasm. S-Adenosyl-L-methionine:unsaturated-phospholipid methyltransferase, encoded by AYS52_RS06900.

Others
- H2O + Peptide-L-methionine + Oxidized thioredoxin <-> Peptide-L-methionine (R)-S-oxide + Reduced thioredoxin in the cytoplasm. Peptide-methionine thioredoxin-disulfide S-oxidoreductase, encoded by WP_000866601.1 or AYS52_RS01495.

Unassigned
- Isocitrate + NADP+ <-> oxalatosuccinate(3-) + H+ + NADPH in the cytoplasm. Isocitrate:NADP+ Oxidoreductase (Decarboxylating) Ec:1.1.1.42, encoded by AYS52_RS00520.
- oxalatosuccinate(3-) + H+ -> 2-Oxoglutarate + CO2 in the cytoplasm. Oxalosuccinate:NADP+ Oxidoreductase (Decarboxylating) Ec:1.1.1.42, encoded by AYS52_RS00520.

Bile acid synthesis
- NAD+ + 5beta-cholestane-3alpha,7alpha,26-triol <-> H+ + NADH + 3alpha,7alpha-dihydroxy-5beta-cholestan-26-al in the cytoplasm. Alcohol Dehydrogenase Bile Acid Biosynthesis, encoded by AYS52_RS02740 or AYS52_RS06610.